A KEGG organism pathway
Organism: Phaeobacter sp. LSS9 (Prokaryotes > Bacteria > Alphaproteobacteria > Phaeobacter)
Genes are placed on KEGG's reference pathway by orthology. The organism may not use every step.

## Reactions
1D-myo-Inositol 3-phosphate => myo-Inositol. 1D-myo-Inositol 3-phosphate + H2O <=> myo-Inositol + Orthophosphate (R01187, EC 3.1.3.25). Catalysed by myo-inositol-1(or 4)-monophosphatase: D1820_01620, D1820_11530.
Inositol 1-phosphate => myo-Inositol. Inositol 1-phosphate + H2O <=> myo-Inositol + Orthophosphate (R01185, EC 3.1.3.25). Catalysed by myo-inositol-1(or 4)-monophosphatase: D1820_01620, D1820_11530.
myo-Inositol <=> 2,4,6/3,5-Pentahydroxycyclohexanone. myo-Inositol + NAD+ <=> 2,4,6/3,5-Pentahydroxycyclohexanone + NADH + H+ (R01183, EC 1.1.1.18). Catalysed by myo-inositol 2-dehydrogenase / D-chiro-inositol 1-dehydrogenase: iolG (D1820_16635), D1820_02660.
2,4,6/3,5-Pentahydroxycyclohexanone <=> 3D-3,5/4-Trihydroxycyclohexane-1,2-dione. 2,4,6/3,5-Pentahydroxycyclohexanone <=> 3D-3,5/4-Trihydroxycyclohexane-1,2-dione + H2O (R02782, EC 4.2.1.44). Catalysed by inosose dehydratase: D1820_16665.
3D-3,5/4-Trihydroxycyclohexane-1,2-dione => 5-Deoxy-D-glucuronate. 3D-3,5/4-Trihydroxycyclohexane-1,2-dione + H2O <=> 5-Deoxy-D-glucuronate (R08603, EC 3.7.1.22). Catalysed by 3D-(3,5/4)-trihydroxycyclohexane-1,2-dione acylhydrolase (decyclizing): iolD (D1820_16655).
5-Deoxy-D-glucuronate <=> 2-Deoxy-5-keto-D-gluconic acid (R08503, EC 5.3.1.30). Catalysed by 5-deoxy-glucuronate isomerase: D1820_16645.
2-Deoxy-5-keto-D-gluconic acid => 2-Deoxy-5-keto-D-gluconic acid 6-phosphate. 2-Deoxy-5-keto-D-gluconic acid + ATP <=> 2-Deoxy-5-keto-D-gluconic acid 6-phosphate + ADP (R05661, EC 2.7.1.92). Catalysed by 5-dehydro-2-deoxygluconokinase: iolC (D1820_16650).
3-Oxopropanoate => Acetyl-CoA. 3-Oxopropanoate + CoA + NAD+ <=> Acetyl-CoA + CO2 + NADH + H+ (R00705, EC 1.2.1.18, 1.2.1.27). Catalysed by malonate-semialdehyde dehydrogenase (acetylating) / methylmalonate-semialdehyde dehydrogenase: mmsA (D1820_04605).
3-Oxopropanoate => Acetyl-CoA. 3-Oxopropanoate + CoA + NADP+ <=> Acetyl-CoA + CO2 + NADPH + H+ (R00706, EC 1.2.1.18). Catalysed by malonate-semialdehyde dehydrogenase (acetylating) / methylmalonate-semialdehyde dehydrogenase: mmsA.
Glycerone phosphate => D-Glyceraldehyde 3-phosphate. D-Glyceraldehyde 3-phosphate <=> Glycerone phosphate (R01015, EC 5.3.1.1). Catalysed by triosephosphate isomerase (TIM): D1820_05785.
myo-Inositol 4-phosphate => myo-Inositol. myo-Inositol 4-phosphate + H2O <=> myo-Inositol + Orthophosphate (R01186, EC 3.1.3.25). Catalysed by myo-inositol-1(or 4)-monophosphatase: D1820_01620, D1820_11530.
1D-chiro-Inositol <=> 1-Keto-D-chiro-inositol. 1D-chiro-Inositol + NAD+ <=> 1-Keto-D-chiro-inositol + NADH + H+ (R09951, EC 1.1.1.369). Catalysed by myo-inositol 2-dehydrogenase / D-chiro-inositol 1-dehydrogenase: iolG, D1820_02660.

The pathway described above: Inositol phosphate metabolism - Phaeobacter sp. LSS9
KEGG pathway phq00562
Class: Metabolism > Carbohydrate metabolism
